2'-deoxy-alpha-D-ribose 1-phosphate degradation in an organism or community that the file does not name
Subsystem of miBC2022_Anaerocaecibacter_muris_CLA_AA_M11-draft (thh32/MiMiC2), a genome-scale metabolic model of an organism or community that the file does not name. It holds 4 reactions and 3 genes.

1. acetaldehyde:NAD+ oxidoreductase (CoA-acetylating) (rxn00171_c0), EC 1.2.1.10
   NAD + CoA + Acetaldehyde ⇌ H+ + NADH + Acetyl-CoA  (cytosol)
   Genes: NODE_9_length_69915_cov_456.240528_41241_38659

2. D-Ribose 1,5-phosphomutase (rxn00778_c0), EC 5.4.2.2, 2.7.5.1
   Ribose 1-phosphate ⇌ ribose-5-phosphate  (cytosol)
   Genes: NODE_2_length_399085_cov_448.486211_287121_288575

3. butanal:NAD+ oxidoreductase (CoA-acylating) (rxn00869_c0), EC 1.2.1.57
   NAD + CoA + Butanal ⇌ H+ + NADH + Butyryl-CoA  (cytosol)
   Genes: NODE_9_length_69915_cov_456.240528_41235_38671

4. D-Ribose 1,5-phosphomutase (rxn15115_c0), EC 5.4.2.2, 2.7.5.1
   Ribose 1-phosphate ⇌ alpha-D-Ribose 5-phosphate  (cytosol)
   Genes: NODE_2_length_399085_cov_448.486211_287121_288575

Genes: NODE_9_length_69915_cov_456.240528_41241_38659, NODE_2_length_399085_cov_448.486211_287121_288575, NODE_9_length_69915_cov_456.240528_41235_38671